Pathway: Phenylalanine, tyrosine and tryptophan biosynthesis - Microcystis sp. BLCC-F210
KEGG pathway mibl00400
Organism: Microcystis sp. BLCC-F210 (Prokaryotes > Bacteria > Cyanobacteriota > Microcystis)
Projected from a reference pathway through KEGG orthologs, so not all of it need apply to this organism.
Only part of this genome's gene assignments is listed here.
Class: Metabolism > Amino acid metabolism

Tryptophan biosynthesis, chorismate => tryptophan (module M00023, complete in this genome)
1) Chorismate => Anthranilate. Chorismate + Ammonia <=> Anthranilate + Pyruvate + H2O (R00985, EC 4.1.3.27). Catalysed by anthranilate synthase component I: trpE (ACE3JL_02485). Alternatively: Chorismate + L-Glutamine <=> Anthranilate + Pyruvate + L-Glutamate (R00986, EC 4.1.3.27). Catalysed by anthranilate synthase component I: trpE.
2) Anthranilate <=> N-(5-Phospho-D-ribosyl)anthranilate. Reaction R01073.
3) N-(5-Phospho-D-ribosyl)anthranilate <=> 1-(2-Carboxyphenylamino)-1-deoxy-D-ribulose 5-phosphate. Reaction R03509.
4) 1-(2-Carboxyphenylamino)-1-deoxy-D-ribulose 5-phosphate <=> Indoleglycerol phosphate. Reaction R03508.
5) Indoleglycerol phosphate <=> L-Tryptophan. L-Serine + Indoleglycerol phosphate <=> L-Tryptophan + D-Glyceraldehyde 3-phosphate + H2O (R02722, EC 4.2.1.20). Catalysed by tryptophan synthase alpha chain: trpA (ACE3JL_01590).

Shikimate pathway, phosphoenolpyruvate + erythrose-4P => chorismate (module M00022, partly present)
1) Phosphoenolpyruvate + D-Erythrose 4-phosphate => 2-Dehydro-3-deoxy-D-arabino-heptonate 7-phosphate. Phosphoenolpyruvate + D-Erythrose 4-phosphate + H2O <=> 2-Dehydro-3-deoxy-D-arabino-heptonate 7-phosphate + Orthophosphate (R01826, EC 2.5.1.54). Catalysed by 3-deoxy-7-phosphoheptulonate synthase: aroF (ACE3JL_10910).
2) 2-Dehydro-3-deoxy-D-arabino-heptonate 7-phosphate => 3-Dehydroquinate. 2-Dehydro-3-deoxy-D-arabino-heptonate 7-phosphate <=> 3-Dehydroquinate + Orthophosphate (R03083, EC 4.2.3.4). Catalysed by 3-dehydroquinate synthase: aroB (ACE3JL_09735).
3) 3-Dehydroquinate <=> 3-Dehydroshikimate. 3-Dehydroquinate <=> 3-Dehydroshikimate + H2O (R03084, EC 4.2.1.10). Catalysed by 3-dehydroquinate dehydratase II: aroQ (ACE3JL_17420).
4) 3-Dehydroshikimate <=> Shikimate. Reaction R02413.
5) Shikimate => Shikimate 3-phosphate. Reaction R02412.
6) Shikimate 3-phosphate <=> 5-O-(1-Carboxyvinyl)-3-phosphoshikimate. Phosphoenolpyruvate + Shikimate 3-phosphate <=> Orthophosphate + 5-O-(1-Carboxyvinyl)-3-phosphoshikimate (R03460, EC 2.5.1.19). Catalysed by 3-phosphoshikimate 1-carboxyvinyltransferase: aroA (ACE3JL_17025).
7) 5-O-(1-Carboxyvinyl)-3-phosphoshikimate => Chorismate. 5-O-(1-Carboxyvinyl)-3-phosphoshikimate <=> Chorismate + Orthophosphate (R01714, EC 4.2.3.5). Catalysed by chorismate synthase: aroC (ACE3JL_20125).

Phenylalanine biosynthesis, chorismate => phenylpyruvate => phenylalanine (module M00024, partly present)
1) Chorismate <=> Prephenate (R01715, EC 5.4.99.5). Catalysed by chorismate mutase: aroH (ACE3JL_12335).
2) Prephenate => Phenylpyruvate. Prephenate <=> Phenylpyruvate + H2O + CO2 (R01373, EC 4.2.1.51). Catalysed by prephenate dehydratase: pheA (ACE3JL_11385).
3) Phenylpyruvate <=> L-Phenylalanine. L-Phenylalanine + 2-Oxoglutarate <=> Phenylpyruvate + L-Glutamate (R00694, EC 2.6.1.9). Catalysed by histidinol-phosphate aminotransferase: hisC (ACE3JL_16165).

Further reactions
- 3-(4-Hydroxyphenyl)pyruvate <=> L-Tyrosine. L-Tyrosine + 2-Oxoglutarate <=> 3-(4-Hydroxyphenyl)pyruvate + L-Glutamate (R00734, EC 2.6.1.9). Catalysed by histidinol-phosphate aminotransferase: hisC.
- L-Arogenate => L-Phenylalanine. L-Arogenate <=> L-Phenylalanine + H2O + CO2 (R00691, EC 4.2.1.51). Catalysed by prephenate dehydratase: pheA.
- Indoleglycerol phosphate <=> Indole. Indoleglycerol phosphate <=> Indole + D-Glyceraldehyde 3-phosphate (R02340, EC 4.2.1.20). Catalysed by tryptophan synthase alpha chain: trpA.
- Indole => L-Tryptophan. L-Serine + Indole <=> L-Tryptophan + H2O (R00674, EC 4.2.1.20). Catalysed by tryptophan synthase alpha chain: trpA.

Modules complete in this genome
- Tryptophan biosynthesis, chorismate => tryptophan (M00023)
